Pyrimidine metabolism - Heyndrickxia coagulans 36D1
KEGG pathway bag00240
Organism: Heyndrickxia coagulans 36D1 (Prokaryotes > Bacteria > Bacilli > Heyndrickxia)
Genes are placed on KEGG's reference pathway by orthology. The organism may not use every step.
Class: Metabolism > Nucleotide metabolism

Pyrimidine degradation, uracil => beta-alanine, thymine => 3-aminoisobutanoate (module M00046, complete in this genome)
Step 1: Uracil <=> 5,6-Dihydrouracil. 5,6-Dihydrouracil + NAD+ <=> Uracil + NADH + H+ (R00977, EC 1.3.1.1). Catalysed by dihydropyrimidine dehydrogenase (NAD+) subunit PreT: Bcoa_0944; dihydropyrimidine dehydrogenase (NAD+) subunit PreA: Bcoa_0943.
Step 2: 5,6-Dihydrouracil <=> 3-Ureidopropionate. 5,6-Dihydrouracil + H2O <=> 3-Ureidopropionate (R02269, EC 3.5.2.2). Catalysed by dihydropyrimidinase: Bcoa_0942.
Step 3: 3-Ureidopropionate => beta-Alanine. 3-Ureidopropionate + H2O <=> beta-Alanine + CO2 + Ammonia (R00905, EC 3.5.1.6). Catalysed by beta-ureidopropionase / N-carbamoyl-L-amino-acid hydrolase: Bcoa_0946.
Step 4: New starting compound: Thymine <=> (R)-5,6-Dihydrothymine. (R)-5,6-Dihydrothymine + NAD+ <=> Thymine + NADH + H+ (R11026, EC 1.3.1.1). Catalysed by dihydropyrimidine dehydrogenase (NAD+) subunit PreT: Bcoa_0944; dihydropyrimidine dehydrogenase (NAD+) subunit PreA: Bcoa_0943.
Step 5: (R)-5,6-Dihydrothymine <=> (R)-3-Ureidoisobutyrate. (R)-5,6-Dihydrothymine + H2O <=> (R)-3-Ureidoisobutyrate (R03055, EC 3.5.2.2). Catalysed by dihydropyrimidinase: Bcoa_0942.
Step 6: (R)-3-Ureidoisobutyrate => (R)-3-Amino-2-methylpropanoate. (R)-3-Ureidoisobutyrate + H2O <=> (R)-3-Amino-2-methylpropanoate + CO2 + Ammonia (R04666, EC 3.5.1.6). Catalysed by beta-ureidopropionase / N-carbamoyl-L-amino-acid hydrolase: Bcoa_0946.

Pyrimidine deoxyribonucleotide biosynthesis, UDP => dTTP (module M00938, complete in this genome)
Step 1: UDP => dUDP. dUDP + Thioredoxin disulfide + H2O <=> Thioredoxin + UDP (R02018, EC 1.17.4.1). Catalysed by ribonucleoside-diphosphate reductase alpha chain: Bcoa_1036, Bcoa_2830; ribonucleoside-diphosphate reductase beta chain: Bcoa_3105, Bcoa_1034.
Step 2: dUDP <=> dUTP. ATP + dUDP <=> ADP + dUTP (R02331, EC 2.7.4.6). Catalysed by nucleoside-diphosphate kinase: Bcoa_2959.
Step 3: dUTP => dUMP. dUTP + H2O <=> dUMP + Diphosphate (R02100, EC 3.6.1.23). Catalysed by dUTP diphosphatase: Bcoa_2549.
Step 4: dUMP => dTMP. dUMP + 5,10-Methylenetetrahydrofolate <=> Dihydrofolate + dTMP (R02101, EC 2.1.1.45). Catalysed by thymidylate synthase: Bcoa_3287.
Step 5: dTMP => dTDP. ATP + dTMP <=> ADP + dTDP (R02094, EC 2.7.4.9). Catalysed by dTMP kinase: Bcoa_1272.
Step 6: dTDP <=> dTTP. ATP + dTDP <=> ADP + dTTP (R02093, EC 2.7.4.6). Catalysed by nucleoside-diphosphate kinase: Bcoa_2959.

Pyrimidine ribonucleotide biosynthesis, UMP => UDP/UTP,CDP/CTP (module M00052, complete in this genome)
Step 1: UMP <=> UDP. ATP + UMP <=> ADP + UDP (R00158, EC 2.7.4.22). Catalysed by uridylate kinase: Bcoa_0026.
Step 2: UDP <=> UTP. ATP + UDP <=> ADP + UTP (R00156, EC 2.7.4.6). Catalysed by nucleoside-diphosphate kinase: Bcoa_2959.
Step 3: UTP => CTP. ATP + UTP + Ammonia <=> ADP + Orthophosphate + CTP (R00571, EC 6.3.4.2). Catalysed by CTP synthase: Bcoa_1428. Alternatively: ATP + UTP + L-Glutamine + H2O <=> ADP + Orthophosphate + CTP + L-Glutamate (R00573, EC 6.3.4.2). Catalysed by CTP synthase: Bcoa_1428.
Step 4: CTP <=> CDP. ATP + CDP <=> ADP + CTP (R00570, EC 2.7.4.6). Catalysed by nucleoside-diphosphate kinase: Bcoa_2959.

Deoxyribonucleotide biosynthesis, ADP/GDP/CDP/UDP => dATP/dGTP/dCTP/dUTP (module M00053, complete in this genome)
Step 1: ADP => dADP. dADP + Thioredoxin disulfide + H2O <=> Thioredoxin + ADP (R02017, EC 1.17.4.1). Catalysed by ribonucleoside-diphosphate reductase alpha chain: Bcoa_1036, Bcoa_2830; ribonucleoside-diphosphate reductase beta chain: Bcoa_3105, Bcoa_1034.
Step 2: dADP => dATP. ATP + dADP <=> ADP + dATP (R01137, EC 2.7.4.6). Catalysed by nucleoside-diphosphate kinase: Bcoa_2959.
Step 3: New starting compound: GDP => dGDP. dGDP + Thioredoxin disulfide + H2O <=> GDP + Thioredoxin (R02019, EC 1.17.4.1). Catalysed by ribonucleoside-diphosphate reductase alpha chain: Bcoa_1036, Bcoa_2830; ribonucleoside-diphosphate reductase beta chain: Bcoa_3105, Bcoa_1034.
Step 4: dGDP => dGTP. ATP + dGDP <=> ADP + dGTP (R01857, EC 2.7.4.6). Catalysed by nucleoside-diphosphate kinase: Bcoa_2959.
Step 5: New starting compound: CDP => dCDP. dCDP + Thioredoxin disulfide + H2O <=> Thioredoxin + CDP (R02024, EC 1.17.4.1). Catalysed by ribonucleoside-diphosphate reductase alpha chain: Bcoa_1036, Bcoa_2830; ribonucleoside-diphosphate reductase beta chain: Bcoa_3105, Bcoa_1034.
Step 6: dCDP <=> dCTP. ATP + dCDP <=> ADP + dCTP (R02326, EC 2.7.4.6). Catalysed by nucleoside-diphosphate kinase: Bcoa_2959.
Step 7: New starting compound: UDP => dUDP. Reaction R02018 (Bcoa_1036, Bcoa_2830, Bcoa_3105, Bcoa_1034), as in step 1 of module M00938.
Step 8: dUDP <=> dUTP. Reaction R02331 (Bcoa_2959), as in step 2 of module M00938.

De novo pyrimidine biosynthesis, glutamine (+ PRPP) => UMP (module M00051, partly present)
Step 1: L-Glutamine => Carbamoyl phosphate. 2 ATP + L-Glutamine + HCO3- + H2O <=> 2 ADP + Orthophosphate + L-Glutamate + Carbamoyl phosphate (R00575, EC 6.3.5.5). Catalysed by carbamoyl-phosphate synthase large subunit: Bcoa_0142, Bcoa_3041; carbamoyl-phosphate synthase small subunit: Bcoa_0143, Bcoa_3040.
Step 2: Carbamoyl phosphate => N-Carbamoyl-L-aspartate. Carbamoyl phosphate + L-Aspartate <=> Orthophosphate + N-Carbamoyl-L-aspartate (R01397, EC 2.1.3.2). Catalysed by aspartate carbamoyltransferase catalytic subunit: Bcoa_0145.
Step 3: N-Carbamoyl-L-aspartate <=> (S)-Dihydroorotate. (S)-Dihydroorotate + H2O <=> N-Carbamoyl-L-aspartate (R01993, EC 3.5.2.3). Catalysed by dihydroorotase: Bcoa_0144.
Step 4: (S)-Dihydroorotate <=> Orotate. (S)-Dihydroorotate + NAD+ <=> Orotate + H+ + NADH (R01869, EC 1.3.1.14). Catalysed by dihydroorotate dehydrogenase electron transfer subunit: Bcoa_0141; dihydroorotate dehydrogenase (NAD+) catalytic subunit: Bcoa_0140.
Step 5: Orotate + 5-Phospho-alpha-D-ribose 1-diphosphate <=> Orotidine 5'-phosphate. Orotidine 5'-phosphate + Diphosphate <=> Orotate + 5-Phospho-alpha-D-ribose 1-diphosphate (R01870, EC 2.4.2.10). Catalysed by orotate phosphoribosyltransferase: Bcoa_0138.
Step 6: Orotidine 5'-phosphate => UMP. Orotidine 5'-phosphate <=> UMP + CO2 (R00965, EC 4.1.1.23). Catalysed by orotidine-5'-phosphate decarboxylase: Bcoa_0139.

Further reactions
* Uracil => UMP. UMP + Diphosphate <=> Uracil + 5-Phospho-alpha-D-ribose 1-diphosphate (R00966, EC 2.4.2.9). Catalysed by uracil phosphoribosyltransferase: Bcoa_1452; pyrimidine operon attenuation protein / uracil phosphoribosyltransferase: Bcoa_0146.
* UMP => Uridine. UMP + H2O <=> Uridine + Orthophosphate (R00963, EC 3.1.3.5). Catalysed by 5'-nucleotidase: Bcoa_2280.
* Uridine => UMP. ATP + Uridine <=> ADP + UMP (R00964, EC 2.7.1.48). Catalysed by uridine kinase: Bcoa_2709.
* Uridine => UMP. UTP + Uridine <=> UDP + UMP (R00967). Catalysed by uridine kinase: Bcoa_2709.
* Uridine => UMP. GTP + Uridine <=> GDP + UMP (R00968, EC 2.7.1.48). Catalysed by uridine kinase: Bcoa_2709.
* Uridine => UMP. ITP + Uridine <=> IDP + UMP (R00970). Catalysed by uridine kinase: Bcoa_2709.
* Uridine <=> Uracil. Uridine + Orthophosphate <=> Uracil + alpha-D-Ribose 1-phosphate (R01876, EC 2.4.2.2). Catalysed by pyrimidine-nucleoside phosphorylase: Bcoa_1693.
* Uridine => UMP. dGTP + Uridine <=> dGDP + UMP (R01880). Catalysed by uridine kinase: Bcoa_2709.
* Uridine => UMP. dTTP + Uridine <=> dTDP + UMP (R02097). Catalysed by uridine kinase: Bcoa_2709.
* Uridine => UMP. dCTP + Uridine <=> dCDP + UMP (R02327). Catalysed by uridine kinase: Bcoa_2709.
* Uridine => UMP. dUTP + Uridine <=> dUDP + UMP (R02332). Catalysed by uridine kinase: Bcoa_2709.
* dUMP => dUDP. ATP + dUMP <=> ADP + dUDP (R02098, EC 2.7.4.9). Catalysed by dTMP kinase: Bcoa_1272.
* dUMP => Deoxyuridine. dUMP + H2O <=> Deoxyuridine + Orthophosphate (R02102, EC 3.1.3.5). Catalysed by 5'-nucleotidase: Bcoa_2280.
* Deoxyuridine => dUMP. ATP + Deoxyuridine <=> ADP + dUMP (R02099, EC 2.7.1.21). Catalysed by thymidine kinase: Bcoa_1440.
* Deoxyuridine <=> Uracil. Deoxyuridine + Orthophosphate <=> Uracil + 2-Deoxy-D-ribose 1-phosphate (R02484, EC 2.4.2.2). Catalysed by pyrimidine-nucleoside phosphorylase: Bcoa_1693.
* dTMP => Thymidine. dTMP + H2O <=> Thymidine + Orthophosphate (R01569, EC 3.1.3.5). Catalysed by 5'-nucleotidase: Bcoa_2280.
* Thymidine => dTMP. ATP + Thymidine <=> ADP + dTMP (R01567, EC 2.7.1.21). Catalysed by thymidine kinase: Bcoa_1440.
* Thymidine <=> Thymine + 2-Deoxy-D-ribose 1-phosphate. Thymidine + Orthophosphate <=> Thymine + 2-Deoxy-D-ribose 1-phosphate (R01570, EC 2.4.2.2). Catalysed by pyrimidine-nucleoside phosphorylase: Bcoa_1693.
* UTP => dUTP. UTP + Formate <=> dUTP + CO2 + H2O (R11635, EC 1.1.98.6). Catalysed by ribonucleoside-triphosphate reductase (formate): Bcoa_1777.
* Cytosine <=> Cytidine. Cytidine + Orthophosphate <=> Cytosine + alpha-D-Ribose 1-phosphate (R02296, EC 2.4.2.2). Catalysed by pyrimidine-nucleoside phosphorylase: Bcoa_1693.
* Cytidine => CMP. ATP + Cytidine <=> ADP + CMP (R00513, EC 2.7.1.48). Catalysed by uridine kinase: Bcoa_2709.
* CMP => Cytidine. CMP + H2O <=> Cytidine + Orthophosphate (R00511, EC 3.1.3.5). Catalysed by 5'-nucleotidase: Bcoa_2280.
* Cytidine => CMP. UTP + Cytidine <=> UDP + CMP (R00516). Catalysed by uridine kinase: Bcoa_2709.
* CMP <=> CDP. ATP + CMP <=> ADP + CDP (R00512, EC 2.7.4.25). Catalysed by CMP/dCMP kinase: Bcoa_2945.
* dCMP => dUMP. dCMP + H2O <=> dUMP + Ammonia (R01663, EC 3.5.4.12). Catalysed by dCMP deaminase: Bcoa_2751.
* dCMP => Deoxycytidine. dCMP + H2O <=> Deoxycytidine + Orthophosphate (R01664, EC 3.1.3.5). Catalysed by 5'-nucleotidase: Bcoa_2280.
* Deoxycytidine => dCMP. ATP + Deoxycytidine <=> ADP + dCMP (R01666, EC 2.7.1.74). Catalysed by deoxyadenosine/deoxycytidine kinase: Bcoa_1210.
* dCMP <=> dCDP. ATP + dCMP <=> ADP + dCDP (R01665, EC 2.7.4.25). Catalysed by CMP/dCMP kinase: Bcoa_2945.
* 2'-Deoxy-5-hydroxymethylcytidine-5'-diphosphate => 2'-Deoxy-5-hydroxymethylcytidine-5'-triphosphate. 2'-Deoxy-5-hydroxymethylcytidine-5'-diphosphate + ATP <=> 2'-Deoxy-5-hydroxymethylcytidine-5'-triphosphate + ADP (R00139, EC 2.7.4.6). Catalysed by nucleoside-diphosphate kinase: Bcoa_2959.
* Deoxycytidine => Deoxyuridine. Deoxycytidine + H2O <=> Deoxyuridine + Ammonia (R02485, EC 3.5.4.5). Catalysed by cytidine deaminase: Bcoa_1695.
* Cytidine => CMP. GTP + Cytidine <=> GDP + CMP (R00517, EC 2.7.1.48). Catalysed by uridine kinase: Bcoa_2709.
* Cytidine => CMP. dATP + Cytidine <=> dADP + CMP (R01548). Catalysed by uridine kinase: Bcoa_2709.
* Cytidine => Uridine. Cytidine + H2O <=> Uridine + Ammonia (R01878, EC 3.5.4.5). Catalysed by cytidine deaminase: Bcoa_1695.
* Cytidine => CMP. dGTP + Cytidine <=> dGDP + CMP (R02091). Catalysed by uridine kinase: Bcoa_2709.
* Cytidine => CMP. dCTP + Cytidine <=> dCDP + CMP (R02371). Catalysed by uridine kinase: Bcoa_2709.
* Cytidine => CMP. dUTP + Cytidine <=> dUDP + CMP (R02372). Catalysed by uridine kinase: Bcoa_2709.
* CTP => dCTP. CTP + Formate <=> dCTP + CO2 + H2O (R11636, EC 1.1.98.6). Catalysed by ribonucleoside-triphosphate reductase (formate): Bcoa_1777.
* 2',3'-Cyclic UMP => 3'-UMP. 2',3'-Cyclic UMP + H2O <=> 3'-UMP (R03538, EC 3.1.4.16). Catalysed by 2',3'-cyclic-nucleotide 2'-phosphodiesterase / 3'-nucleotidase: Bcoa_1947; 2',3'-cyclic-nucleotide 2'-phosphodiesterase: Bcoa_3324.
* 3'-UMP => Uridine. 3'-UMP + H2O <=> Uridine + Orthophosphate (R01877, EC 3.1.3.6). Catalysed by 2',3'-cyclic-nucleotide 2'-phosphodiesterase / 3'-nucleotidase: Bcoa_1947.
* 2',3'-Cyclic CMP => 3'-CMP. 2',3'-Cyclic CMP + H2O <=> 3'-CMP (R03929, EC 3.1.4.16). Catalysed by 2',3'-cyclic-nucleotide 2'-phosphodiesterase / 3'-nucleotidase: Bcoa_1947; 2',3'-cyclic-nucleotide 2'-phosphodiesterase: Bcoa_3324.
* 3'-CMP => Cytidine. 3'-CMP + H2O <=> Cytidine + Orthophosphate (R02370, EC 3.1.3.6). Catalysed by 2',3'-cyclic-nucleotide 2'-phosphodiesterase / 3'-nucleotidase: Bcoa_1947.

Compounds on the reference map, across all species
UDP; DNA; RNA; CMP; CTP; L-Glutamine; UTP; Urea; beta-Alanine; UMP; Uracil; CDP; 5-Phospho-alpha-D-ribose 1-diphosphate; Carbamoyl phosphate; Thymine; Thymidine; 3-Oxopropanoate; dCMP; Orotate; Uridine; (S)-Dihydroorotate; dTDP; dTMP; dUMP; Cytosine; Malonate; 5,6-Dihydrouracil; N-Carbamoyl-L-aspartate; dCTP; dTTP; dUTP; Cytidine; Deoxyuridine; 2-Deoxy-D-ribose 1-phosphate; dCDP; Barbiturate; Deoxycytidine; 3',5'-Cyclic CMP; 3-Hydroxypropanoate; Orotidine 5'-phosphate; Pseudouridine 5'-phosphate; (R)-3-Amino-2-methylpropanoate; dUDP; 3'-UMP; Carbamate; Pseudouridine; Methylmalonate; 2',3'-Cyclic CMP; 2',3'-Cyclic UMP; 5-Methylcytosine; 3-Ureidopropionate; 5-Hydroxymethyldeoxycytidylate; 5-Methylbarbiturate; 3'-CMP; P1,P4-Bis(5'-uridyl) tetraphosphate; 2'-Deoxy-5-hydroxymethylcytidine-5'-diphosphate; 2'-Deoxy-5-hydroxymethylcytidine-5'-triphosphate; 3-Oxo-3-ureidopropanoate; (Z)-3-Ureidoacrylate peracid; (Z)-3-Peroxyaminoacrylate; Aminoacrylate; Ureidoacrylate; 3-Oxo-3-ureidoisobutyrate; (R)-5,6-Dihydrothymine; (R)-3-Ureidoisobutyrate; 3',5'-Cyclic UMP

Modules complete in this genome
* Pyrimidine degradation, uracil => beta-alanine, thymine => 3-aminoisobutanoate (M00046)
* Pyrimidine ribonucleotide biosynthesis, UMP => UDP/UTP,CDP/CTP (M00052)
* Deoxyribonucleotide biosynthesis, ADP/GDP/CDP/UDP => dATP/dGTP/dCTP/dUTP (M00053)
* Pyrimidine deoxyribonucleotide biosynthesis, UDP => dTTP (M00938)

Related pathways
* Pentose phosphate pathway; Arginine biosynthesis; Alanine, aspartate and glutamate metabolism; Valine, leucine and isoleucine degradation; beta-Alanine metabolism
